Phenylpropanoid biosynthesis in Lysinibacillus sphaericus (strain C3-41)
Subsystem of Path2Models BMID000000141813, a genome-scale metabolic model of Lysinibacillus sphaericus (strain C3-41). It holds 1 reaction and 1 gene.
The model assigns no subsystems; reactions are grouped by the KEGG pathway of their KEGG reaction, so a group may be only a fragment of its pathway. Arrows are two-way because the pipeline did not curate directions.

1. S-Adenosyl-L-methionine:caffeoyl-CoA 3-O-methyltransferase, EC 2.1.1.104
   H(+) + S-adenosyl-L-homocysteine + feruloyl-CoA ⇌ S-adenosyl-L-methionine + caffeoyl-CoA  (intracellular)
   Genes: MetaCyc_GJEL_3843_MONOMER